SRR9275004.asm1 (Gibbons-Lab/2021_microbiome_course_data): Glycerophospholipid metabolism
Organism: an organism or community that the file does not name
94 reactions and 9 genes.
The model file names no subsystems; reactions are grouped by the subsystem or pathway that their identifiers have in BiGG, VMH, KEGG or MetaCyc, so a group may be only a fragment of its pathway.

- 2-Acyl-sn-glycero-3-phosphoethanolamine (n-C14:0) + ATP + Tetradecanoate (n-C14:0) -> AMP + Phosphatidylethanolamine (ditetradecanoyl, n-C14:0) + Diphosphate in the cytosol. 2-acyl-glycerophospho-ethanolamine acyltransferase (n-C14:0), encoded by k141_51_15.
- 2-Acyl-sn-glycero-3-phosphoethanolamine (n-C16:0) + ATP + Hexadecanoate (n-C16:0) -> AMP + Phosphatidylethanolamine (dihexadecanoyl, n-C16:0) + Diphosphate in the cytosol. 2-acyl-glycerophospho-ethanolamine acyltransferase (n-C16:0) (EC 2.3.1.40), encoded by k141_51_15.
- 2-Acyl-sn-glycero-3-phosphoethanolamine (n-C18:0) + ATP + Octadecanoate (n-C18:0) -> AMP + Phosphatidylethanolamine (dioctadecanoyl, n-C18:0) + Diphosphate in the cytosol. 2-acyl-glycerophospho-ethanolamine acyltransferase (n-C18:0) (EC 2.3.1.40), encoded by k141_51_15.
- 2-Acyl-sn-glycero-3-phosphoethanolamine (n-C18:1) + ATP + Octadecenoate (n-C18:1) -> AMP + Phosphatidylethanolamine (dioctadec-11-enoyl, n-C18:1) + Diphosphate in the cytosol. 2-acyl-glycerophospho-ethanolamine acyltransferase (n-C18:1), encoded by k141_51_15.
- 2-Acyl-sn-glycero-3-phosphoglycerol (n-C14:0) + ATP + Tetradecanoate (n-C14:0) -> AMP + Phosphatidylglycerol (ditetradecanoyl, n-C14:0) + Diphosphate in the cytosol. 2-acyl-glycerophospho-glycerol acyltransferase (n-C14:0), encoded by k141_51_15.
- 2-Acyl-sn-glycero-3-phosphoglycerol (n-C16:0) + ATP + Hexadecanoate (n-C16:0) -> AMP + Phosphatidylglycerol (dihexadecanoyl, n-C16:0) + Diphosphate in the cytosol. 2-acyl-glycerophospho-glycerol acyltransferase (n-C16:0), encoded by k141_51_15.
- 2 Phosphatidylglycerol (dihexadecanoyl, n-C16:0) <-> Cardiolipin (tetrahexadecanoyl, n-C16:0) + Glycerol in the cytosol. Cardiolipin synthase (n-C16:0), no gene assigned.
- CDP-1,2-dihexadecanoylglycerol + Phosphatidylglycerol (dihexadecanoyl, n-C16:0) <-> Cardiolipin (tetrahexadecanoyl, n-C16:0) + CMP + H+ in the cytosol. CLS, no gene assigned.
- 2-Acyl-sn-glycero-3-phosphoglycerol (n-C18:0) + ATP + Octadecanoate (n-C18:0) -> AMP + Phosphatidylglycerol (dioctadecanoyl, n-C18:0) + Diphosphate in the cytosol. 2-acyl-glycerophospho-glycerol acyltransferase (n-C18:0), encoded by k141_51_15.
- 2-Acyl-sn-glycero-3-phosphoglycerol (n-C18:1) + ATP + Octadecenoate (n-C18:1) -> AMP + Phosphatidylglycerol (dioctadec-11-enoyl, n-C18:1) + Diphosphate in the cytosol. 2-acyl-glycerophospho-glycerol acyltransferase (n-C18:1), encoded by k141_51_15.
- Dodecanoyl-ACP (n-C12:0ACP) + H+ + Phosphate -> Acyl carrier protein + Dodecanoly-phosphate (n-C12:0) in the cytosol. Acyl-(acyl carrier protein):phosphate acyltransferase (C12:0), no gene assigned.
- Dodecanoly-phosphate (n-C12:0) + H2O -> Dodecanoate (n-C12:0) + 2 H+ + Phosphate in the cytosol. Acylphosphatase (C12:0), encoded by k141_26_158.
- 2-Acyl-sn-glycero-3-phosphoethanolamine (n-C12:0) + ATP + Dodecanoate (n-C12:0) -> AMP + Phosphatidylethanolamine (didodecanoyl, n-C12:0) + Diphosphate in the cytosol. 2-acyl-glycerophospho-ethanolamine acyltransferase (n-C12:0), encoded by k141_51_15.
- 2-Acyl-sn-glycero-3-phosphoglycerol (n-C12:0) + ATP + Dodecanoate (n-C12:0) -> AMP + Phosphatidylglycerol (didodecanoyl, n-C12:0) + Diphosphate in the cytosol. 2-acyl-glycerophospho-glycerol acyltransferase (n-C12:0), encoded by k141_51_15.
- H+ + Phosphate + Cis-tetradec-7-enoyl-[acyl-carrier protein] (n-C14:1) -> Acyl carrier protein + Tetradecanoyl-phosphate (n-C14:1) in the cytosol. Acyl-(acyl carrier protein):phosphate acyltransferase (C14:1), no gene assigned.
- H2O + Tetradecanoyl-phosphate (n-C14:1) -> 2 H+ + Phosphate + Tetradecenoate (n-C14:1) in the cytosol. Acylphosphatase (C14:1), encoded by k141_26_158.
- 2-Acyl-sn-glycero-3-phosphoethanolamine (n-C14:1) + ATP + Tetradecenoate (n-C14:1) -> AMP + Phosphatidylethanolamine (ditetradec-7-enoyl, n-C14:1) + Diphosphate in the cytosol. 2-acyl-glycerophospho-ethanolamine acyltransferase (n-C14:1), encoded by k141_51_15.
- 2-Acyl-sn-glycero-3-phosphoglycerol (n-C14:1) + ATP + Tetradecenoate (n-C14:1) -> AMP + Phosphatidylglycerol (ditetradec-7-enoyl, n-C14:1) + Diphosphate in the cytosol. 2-acyl-glycerophospho-glycerol acyltransferase (n-C14:1), encoded by k141_51_15.
- H+ + Cis-hexadec-9-enoyl-[acyl-carrier protein] (n-C16:1) + Phosphate -> Acyl carrier protein + Hexadecanoyl-phosphate (n-C16:1) in the cytosol. Acyl-(acyl carrier protein):phosphate acyltransferase (C16:1), no gene assigned.
- H2O + Hexadecanoyl-phosphate (n-C16:1) -> 2 H+ + Hexadecenoate (n-C16:1) + Phosphate in the cytosol. Acylphosphatase (C16:1), encoded by k141_26_158.
- 2-Acyl-sn-glycero-3-phosphoethanolamine (n-C16:1) + ATP + Hexadecenoate (n-C16:1) -> AMP + Phosphatidylethanolamine (dihexadec-9enoyl, n-C16:1) + Diphosphate in the cytosol. 2-acyl-glycerophospho-ethanolamine acyltransferase (n-C16:1), encoded by k141_51_15.
- 2-Acyl-sn-glycero-3-phosphoglycerol (n-C16:1) + ATP + Hexadecenoate (n-C16:1) -> AMP + Phosphatidylglycerol (dihexadec-9-enoyl, n-C16:1) + Diphosphate in the cytosol. 2-acyl-glycerophospho-glycerol acyltransferase (n-C16:1), encoded by k141_51_15.
- 1,2-Diacyl-sn-glycerol (ditetradecanoyl, n-C14:0) + ATP -> ADP + H+ + 1,2-ditetradecanoyl-sn-glycerol 3-phosphate in the cytosol. Diacylglycerol kinase (n-C14:0), no gene assigned.
- CTP + H+ + 1,2-ditetradecanoyl-sn-glycerol 3-phosphate -> CDP-1,2-ditetradecanoylglycerol + Diphosphate in the cytosol. CDP-diacylglycerol synthetase (n-C14:0) (EC 2.7.7.41), encoded by k141_65_25.
- CDP-1,2-ditetradecanoylglycerol + Glycerol 3-phosphate -> CMP + H+ + Phosphatidylglycerophosphate (ditetradecanoyl, n-C14:0) in the cytosol. Phosphatidylglycerol synthase (n-C14:0), encoded by k141_26_49 or k141_53_8.
- 1,2-Diacyl-sn-glycerol (ditetradec-7-enoyl, n-C14:1) + ATP -> ADP + H+ + 1,2-ditetradec-7-enoyl-sn-glycerol 3-phosphate in the cytosol. Diacylglycerol kinase (n-C14:1), no gene assigned.
- CTP + H+ + 1,2-ditetradec-7-enoyl-sn-glycerol 3-phosphate -> CDP-1,2-ditetradec-7-enoylglycerol + Diphosphate in the cytosol. CDP-diacylglycerol synthetase (n-C14:1) (EC 2.7.7.41), encoded by k141_65_25.
- CDP-1,2-ditetradec-7-enoylglycerol + Glycerol 3-phosphate -> CMP + H+ + Phosphatidylglycerophosphate (ditetradec-7-enoyl, n-C14:1) in the cytosol. Phosphatidylglycerol synthase (n-C14:1), encoded by k141_26_49 or k141_53_8.
- 1,2-Diacyl-sn-glycerol (dihexadecanoyl, n-C16:0) + ATP -> ADP + H+ + 1,2-dihexadecanoyl-sn-glycerol 3-phosphate in the cytosol. Diacylglycerol kinase (n-C16:0) (EC 2.7.1.107), encoded by k141_33_148.
- CTP + H+ + 1,2-dihexadecanoyl-sn-glycerol 3-phosphate -> CDP-1,2-dihexadecanoylglycerol + Diphosphate in the cytosol. CDP-diacylglycerol synthetase (n-C16:0) (EC 2.7.7.41), encoded by k141_65_25.
- CDP-1,2-dihexadecanoylglycerol + Myo-Inositol -> CMP + H+ + Phosphatidyl 1D myo inositol in the cytosol. CDPPT160, no gene assigned.
- CDP-1,2-dihexadecanoylglycerol + Glycerol 3-phosphate -> CMP + H+ + Phosphatidylglycerophosphate (dihexadecanoyl, n-C16:0) in the cytosol. Phosphatidylglycerol synthase (n-C16:0) (EC 2.7.8.5), encoded by k141_26_49 or k141_53_8.
- 1,2-Diacyl-sn-glycerol (dihexadec-9-enoyl, n-C16:1) + ATP -> ADP + H+ + 1,2-dihexadec-9-enoyl-sn-glycerol 3-phosphate in the cytosol. Diacylglycerol kinase (n-C16:1), no gene assigned.
- CTP + H+ + 1,2-dihexadec-9-enoyl-sn-glycerol 3-phosphate -> CDP-1,2-dihexadec-9-enoylglycerol + Diphosphate in the cytosol. CDP-diacylglycerol synthetase (n-C16:1) (EC 2.7.7.41), encoded by k141_65_25.
- CDP-1,2-dihexadec-9-enoylglycerol + Glycerol 3-phosphate -> CMP + H+ + Phosphatidylglycerophosphate (dihexadec-9-enoyl, n-C16:1) in the cytosol. Phosphatidylglycerol synthase (n-C16:1) (EC 2.7.8.5), encoded by k141_26_49 or k141_53_8.
- 1,2-Diacyl-sn-glycerol (dioctadecanoyl, n-C18:0) + ATP -> ADP + H+ + 1,2-dioctadecanoyl-sn-glycerol 3-phosphate in the cytosol. Diacylglycerol kinase (n-C18:0), no gene assigned.
- CTP + H+ + 1,2-dioctadecanoyl-sn-glycerol 3-phosphate -> CDP-1,2-dioctadecanoylglycerol + Diphosphate in the cytosol. CDP-diacylglycerol synthetase (n-C18:0) (EC 2.7.7.41), encoded by k141_65_25.
- CDP-1,2-dioctadecanoylglycerol + Glycerol 3-phosphate -> CMP + H+ + Phosphatidylglycerophosphate (dioctadecanoyl, n-C18:0) in the cytosol. Phosphatidylglycerol synthase (n-C18:0) (EC 2.7.8.5), encoded by k141_26_49 or k141_53_8.
- 1,2-Diacyl-sn-glycerol (dioctadec-11-enoyl, n-C18:1) + ATP -> ADP + H+ + 1,2-dioctadec-11-enoyl-sn-glycerol 3-phosphate in the cytosol. Diacylglycerol kinase (n-C18:1), no gene assigned.
- CTP + H+ + 1,2-dioctadec-11-enoyl-sn-glycerol 3-phosphate -> CDP-1,2-dioctadec-11-enoylglycerol + Diphosphate in the cytosol. CDP-diacylglycerol synthetase (n-C18:1) (EC 2.7.7.41), encoded by k141_65_25.
- CDP-1,2-dioctadec-11-enoylglycerol + Glycerol 3-phosphate -> CMP + H+ + Phosphatidylglycerophosphate (dioctadec-11-enoyl, n-C18:1) in the cytosol. Phosphatidylglycerol synthase (n-C18:1) (EC 2.7.8.5), encoded by k141_26_49 or k141_53_8.
- Dihydroxyacetone phosphate + H+ + NADH <-> Glycerol 3-phosphate + NAD+ in the cytosol. Glycerol 3 phosphate dehydrogenase  NAD (EC 1.1.1.8, 1.1.1.94), encoded by k141_84_4.
- Dodecanoyl-ACP (n-C12:0ACP) + Glycerol 3-phosphate -> 1-dodecanoyl-sn-glycerol 3-phosphate + Acyl carrier protein in the cytosol. Glycerol-3-phosphate acyltransferase (C12:0) (EC 2.3.1.15), no gene assigned.
- 1-dodecanoyl-sn-glycerol 3-phosphate + Dodecanoyl-ACP (n-C12:0ACP) -> Acyl carrier protein + 1,2-didodecanoyl-sn-glycerol 3-phosphate in the cytosol. 1-tetradecanoyl-sn-glycerol 3-phosphate O-acyltransferase (n-C12:0) (EC 2.3.1.51), encoded by k141_26_35.
- CTP + H+ + 1,2-didodecanoyl-sn-glycerol 3-phosphate -> CDP-1,2-didodecanoylglycerol + Diphosphate in the cytosol. CDP-diacylglycerol synthetase (n-C12:0) (EC 2.7.7.41), encoded by k141_65_25.
- CDP-1,2-didodecanoylglycerol + Glycerol 3-phosphate -> CMP + H+ + Phosphatidylglycerophosphate (didodecanoyl, n-C12:0) in the cytosol. Phosphatidylglycerol synthase (n-C12:0) (EC 2.7.8.5), encoded by k141_26_49 or k141_53_8.
- Glycerol 3-phosphate + Cis-tetradec-7-enoyl-[acyl-carrier protein] (n-C14:1) -> 1-tetradec-7-enoyl-sn-glycerol 3-phosphate + Acyl carrier protein in the cytosol. Glycerol-3-phosphate acyltransferase (C14:1) (EC 2.3.1.15), no gene assigned.
- 1-tetradec-7-enoyl-sn-glycerol 3-phosphate + Cis-tetradec-7-enoyl-[acyl-carrier protein] (n-C14:1) -> Acyl carrier protein + 1,2-ditetradec-7-enoyl-sn-glycerol 3-phosphate in the cytosol. 1-tetradec-7-enoyl-sn-glycerol 3-phosphate O-acyltransferase (n-C14:1) (EC 2.3.1.51), encoded by k141_26_35.
- Glycerol 3-phosphate + Cis-hexadec-9-enoyl-[acyl-carrier protein] (n-C16:1) -> 1-hexadec-9-enoyl-sn-glycerol 3-phosphate + Acyl carrier protein in the cytosol. Glycerol-3-phosphate acyltransferase (C16:1) (EC 2.3.1.15), no gene assigned.
- 1-hexadec-9-enoyl-sn-glycerol 3-phosphate + Cis-hexadec-9-enoyl-[acyl-carrier protein] (n-C16:1) -> Acyl carrier protein + 1,2-dihexadec-9-enoyl-sn-glycerol 3-phosphate in the cytosol. 1-hexadec-7-enoyl-sn-glycerol 3-phosphate O-acyltransferase (n-C16:1) (EC 2.3.1.51), encoded by k141_26_35.
- Sn-Glycero-3-phosphocholine + H2O -> Choline + Glycerol 3-phosphate + H+ in the cytosol. Glycerophosphodiester phosphodiesterase (Glycerophosphocholine) (EC 3.1.4.2, 3.1.4.46), encoded by k141_64_8.
- Sn-Glycero-3-phosphoethanolamine + H2O -> Ethanolamine + Glycerol 3-phosphate + H+ in the cytosol. Glycerophosphodiester phosphodiesterase (Glycerophosphoethanolamine) (EC 3.1.4.2, 3.1.4.46), encoded by k141_64_8.
- Glycerophosphoserine + H2O -> Glycerol 3-phosphate + H+ + L-Serine in the cytosol. Glycerophosphodiester phosphodiesterase (Glycerophosphoserine) (EC 3.1.4.46), encoded by k141_64_8.
- Sn-Glycero-3-phospho-1-inositol + H2O -> Glycerol 3-phosphate + H+ + Myo-Inositol in the cytosol. Glycerophosphodiester phosphodiesterase (Glycerophosphoinositol) (EC 3.1.4.44), encoded by k141_64_8.
- 2-Acyl-sn-glycero-3-phosphoglycerol (n-C14:1) + H2O -> Glycerophosphoglycerol + H+ + Tetradecenoate (n-C14:1) in the cytosol. Lysophospholipase L2 (2-acylglycerophosphoglycerol, n-C14:1), no gene assigned.
- Glycerophosphoglycerol + H2O -> Glycerol 3-phosphate + Glycerol + H+ in the cytosol. Glycerophosphodiester phosphodiesterase (Glycerophosphoglycerol) (EC 3.1.4.46), encoded by k141_64_8.
- 2-Acyl-sn-glycero-3-phosphoglycerol (n-C16:1) + H2O -> Glycerophosphoglycerol + H+ + Hexadecenoate (n-C16:1) in the cytosol. Lysophospholipase L2 (2-acylglycerophosphoglycerol, n-C16:1), no gene assigned.
- H2O + 1,2-ditetradec-7-enoyl-sn-glycerol 3-phosphate -> 1,2-Diacyl-sn-glycerol (ditetradec-7-enoyl, n-C14:1) + Phosphate in the periplasm. Phosphatidate phosphatase (periplasmic, n-C14:1), no gene assigned.
- H2O + 1,2-dihexadecanoyl-sn-glycerol 3-phosphate -> 1,2-Diacyl-sn-glycerol (dihexadecanoyl, n-C16:0) + Phosphate in the periplasm. Phosphatidate phosphatase (periplasmic, n-C16:0) (EC 3.1.3.4), no gene assigned.
- H2O + 1,2-dihexadec-9-enoyl-sn-glycerol 3-phosphate -> 1,2-Diacyl-sn-glycerol (dihexadec-9-enoyl, n-C16:1) + Phosphate in the periplasm. Phosphatidate phosphatase (periplasmic, n-C16:1), no gene assigned.
- H2O + Phosphatidylglycerophosphate (didodecanoyl, n-C12:0) -> Phosphatidylglycerol (didodecanoyl, n-C12:0) + Phosphate in the periplasm. Phosphatidylglycerol phosphate phosphatase (periplasm, n-C14:0) (EC 3.1.3.27), no gene assigned.
- H2O + Phosphatidylglycerol (didodecanoyl, n-C12:0) -> 2-Acyl-sn-glycero-3-phosphoglycerol (n-C12:0) + Dodecanoate (n-C12:0) + H+ in the periplasm. Phospholipase A1 (phosphatidylglycerol, n-C12:0) (periplasm), no gene assigned.
- H2O + Phosphatidylglycerol (didodecanoyl, n-C12:0) -> 1-Acyl-sn-glycero-3-phosphoglycerol (n-C12:0) + Dodecanoate (n-C12:0) + H+ in the periplasm. Phospholipase A2 (phosphatidylglycerol, n-C12:0) (periplasm), no gene assigned.
- 1-Acyl-sn-glycero-3-phosphoglycerol (n-C12:0) + H2O -> Dodecanoate (n-C12:0) + Glycerophosphoglycerol + H+ in the periplasm. Lysophospholipase L1 (2-acylglycerophosphoglycerol, n-C12:0) (periplasm), no gene assigned.
- H2O + Phosphatidylglycerophosphate (ditetradecanoyl, n-C14:0) -> Phosphatidylglycerol (ditetradecanoyl, n-C14:0) + Phosphate in the periplasm. Phosphatidylglycerol phosphate phosphatase (periplasm, n-C14:0), no gene assigned.
- 2 Phosphatidylglycerol (ditetradecanoyl, n-C14:0) <-> Cardiolipin (tetratetradecanoyl, n-C14:0) + Glycerol in the periplasm. Cardiolipin synthase (periplasmic, n-C14:0), no gene assigned.
- Cardiolipin (tetratetradecanoyl, n-C14:0) + H2O -> H+ + 1,2-ditetradecanoyl-sn-glycerol 3-phosphate + Phosphatidylglycerol (ditetradecanoyl, n-C14:0) in the periplasm. Cardiolipin hydrolase (periplasm, n-C14:0), no gene assigned.
- H2O + 1,2-ditetradecanoyl-sn-glycerol 3-phosphate -> 1,2-Diacyl-sn-glycerol (ditetradecanoyl, n-C14:0) + Phosphate in the periplasm. Phosphatidate phosphatase (periplasmic, n-C14:0), no gene assigned.
- H2O + Phosphatidylglycerol (ditetradecanoyl, n-C14:0) -> 2-Acyl-sn-glycero-3-phosphoglycerol (n-C14:0) + H+ + Tetradecanoate (n-C14:0) in the periplasm. Phospholipase A1 (phosphatidylglycerol, n-C14:0) (periplasm), no gene assigned.
- 2 Phosphatidylglycerol (dioctadecanoyl, n-C18:0) <-> Cardiolipin (tetraoctadecanoyl, n-C18:0) + Glycerol in the periplasm. Cardiolipin synthase (periplasmic, n-C18:0), no gene assigned.
- Cardiolipin (tetraoctadecanoyl, n-C18:0) + H2O -> H+ + 1,2-dioctadecanoyl-sn-glycerol 3-phosphate + Phosphatidylglycerol (dioctadecanoyl, n-C18:0) in the periplasm. Cardiolipin hydrolase (periplasm, n-C18:0), no gene assigned.
- H2O + 1,2-dioctadecanoyl-sn-glycerol 3-phosphate -> 1,2-Diacyl-sn-glycerol (dioctadecanoyl, n-C18:0) + Phosphate in the periplasm. Phosphatidate phosphatase (periplasmic, n-C18:0), no gene assigned.
- H2O + Phosphatidylglycerol (dioctadecanoyl, n-C18:0) -> 2-Acyl-sn-glycero-3-phosphoglycerol (n-C18:0) + H+ + Octadecanoate (n-C18:0) in the periplasm. Phospholipase A1 (phosphatidylglycerol, n-C18:0) (periplasm), no gene assigned.
- 2 Phosphatidylglycerol (dioctadec-11-enoyl, n-C18:1) <-> Cardiolipin (tetraoctadec-11-enoyl, n-C18:1) + Glycerol in the periplasm. Cardiolipin synthase (periplasmic, n-C18:1), no gene assigned.
- Cardiolipin (tetraoctadec-11-enoyl, n-C18:1) + H2O -> H+ + 1,2-dioctadec-11-enoyl-sn-glycerol 3-phosphate + Phosphatidylglycerol (dioctadec-11-enoyl, n-C18:1) in the periplasm. Cardiolipin hydrolase (periplasm, n-C18:1), no gene assigned.
- H2O + 1,2-dioctadec-11-enoyl-sn-glycerol 3-phosphate -> 1,2-Diacyl-sn-glycerol (dioctadec-11-enoyl, n-C18:1) + Phosphate in the periplasm. Phosphatidate phosphatase (periplasmic, n-C18:1), no gene assigned.
- H2O + Phosphatidylglycerol (dioctadec-11-enoyl, n-C18:1) -> 2-Acyl-sn-glycero-3-phosphoglycerol (n-C18:1) + H+ + Octadecenoate (n-C18:1) in the periplasm. Phospholipase A1 (phosphatidylglycerol, n-C18:1) (periplasm), no gene assigned.
- H2O + Phosphatidylglycerophosphate (ditetradec-7-enoyl, n-C14:1) -> Phosphatidylglycerol (ditetradec-7-enoyl, n-C14:1) + Phosphate in the periplasm. Phosphatidylglycerol phosphate phosphatase (periplasm, n-C14:1), no gene assigned.
- H2O + Phosphatidylglycerol (ditetradec-7-enoyl, n-C14:1) -> 2-Acyl-sn-glycero-3-phosphoglycerol (n-C14:1) + H+ + Tetradecenoate (n-C14:1) in the periplasm. Phospholipase A1 (phosphatidylglycerol, n-C14:1) (periplasm), no gene assigned.
- H2O + Phosphatidylglycerophosphate (dihexadecanoyl, n-C16:0) -> Phosphatidylglycerol (dihexadecanoyl, n-C16:0) + Phosphate in the periplasm. Phosphatidylglycerol phosphate phosphatase (periplasm, n-C16:0) (EC 3.1.3.27), no gene assigned.
- H2O + Phosphatidylglycerol (dihexadecanoyl, n-C16:0) -> 2-Acyl-sn-glycero-3-phosphoglycerol (n-C16:0) + H+ + Hexadecanoate (n-C16:0) in the periplasm. Phospholipase A1 (phosphatidylglycerol, n-C16:0) (periplasm), no gene assigned.
- H2O + Phosphatidylglycerophosphate (dihexadec-9-enoyl, n-C16:1) -> Phosphatidylglycerol (dihexadec-9-enoyl, n-C16:1) + Phosphate in the periplasm. Phosphatidylglycerol phosphate phosphatase (periplasm, n-C16:1) (EC 3.1.3.27), no gene assigned.
- H2O + Phosphatidylglycerol (dihexadec-9-enoyl, n-C16:1) -> 2-Acyl-sn-glycero-3-phosphoglycerol (n-C16:1) + H+ + Hexadecenoate (n-C16:1) in the periplasm. Phospholipase A1 (phosphatidylglycerol, n-C16:1) (periplasm), no gene assigned.
- H2O + Phosphatidylglycerophosphate (dioctadecanoyl, n-C18:0) -> Phosphatidylglycerol (dioctadecanoyl, n-C18:0) + Phosphate in the periplasm. Phosphatidylglycerol phosphate phosphatase (periplasm, n-C18:0) (EC 3.1.3.27), no gene assigned.
- H2O + Phosphatidylglycerophosphate (dioctadec-11-enoyl, n-C18:1) -> Phosphatidylglycerol (dioctadec-11-enoyl, n-C18:1) + Phosphate in the periplasm. Phosphatidylglycerol phosphate phosphatase (periplasm, n-C18:1) (EC 3.1.3.27), no gene assigned.
- H2O + Phosphatidylethanolamine (didodecanoyl, n-C12:0) -> 2-Acyl-sn-glycero-3-phosphoethanolamine (n-C12:0) + Dodecanoate (n-C12:0) + H+ in the periplasm. Phospholipase A1 (phosphatidylethanolamine, n-C12:0) (periplasm), no gene assigned.
- H2O + Phosphatidylethanolamine (ditetradecanoyl, n-C14:0) -> 2-Acyl-sn-glycero-3-phosphoethanolamine (n-C14:0) + H+ + Tetradecanoate (n-C14:0) in the periplasm. Phospholipase A1 (phosphatidylethanolamine, n-C14:0) (periplasm), no gene assigned.
- H2O + Phosphatidylethanolamine (ditetradec-7-enoyl, n-C14:1) -> 2-Acyl-sn-glycero-3-phosphoethanolamine (n-C14:1) + H+ + Tetradecenoate (n-C14:1) in the periplasm. Phospholipase A1 (phosphatidylethanolamine, n-C14:1) (periplasm), no gene assigned.
- H2O + Phosphatidylethanolamine (dihexadecanoyl, n-C16:0) -> 2-Acyl-sn-glycero-3-phosphoethanolamine (n-C16:0) + H+ + Hexadecanoate (n-C16:0) in the periplasm. Phospholipase A1 (phosphatidylethanolamine, n-C16:0) (periplasm) (EC 3.1.1.32), no gene assigned.
- H2O + Phosphatidylethanolamine (dihexadec-9enoyl, n-C16:1) -> 2-Acyl-sn-glycero-3-phosphoethanolamine (n-C16:1) + H+ + Hexadecenoate (n-C16:1) in the periplasm. Phospholipase A1 (phosphatidylethanolamine, n-C16:1) (periplasm), no gene assigned.
- H2O + Phosphatidylethanolamine (dioctadecanoyl, n-C18:0) -> 2-Acyl-sn-glycero-3-phosphoethanolamine (n-C18:0) + H+ + Octadecanoate (n-C18:0) in the periplasm. Phospholipase A1 (phosphatidylethanolamine, n-C18:0) (periplasm) (EC 3.1.1.32), no gene assigned.
- H2O + Phosphatidylethanolamine (dioctadec-11-enoyl, n-C18:1) -> 2-Acyl-sn-glycero-3-phosphoethanolamine (n-C18:1) + H+ + Octadecenoate (n-C18:1) in the periplasm. Phospholipase A1 (phosphatidylethanolamine, n-C18:1) (periplasm), no gene assigned.
- H2O + 1,2-didodecanoyl-sn-glycerol 3-phosphate -> 1-dodecanoyl-sn-glycerol 3-phosphate + Dodecanoate (n-C12:0) + H+ in the periplasm. Phospholipase A2 (phosphatidate, n-C12:0) (periplasm) (EC 3.1.1.4), no gene assigned.
- 1-dodecanoyl-sn-glycerol 3-phosphate + H2O -> Dodecanoate (n-C12:0) + Glycerol 3-phosphate + H+ in the periplasm. Lysophospholipase L1 (2-acylglycerophosphotidate, n-C12:0) (periplasm) (EC 3.1.1.5), no gene assigned.